Pentose phosphate pathway in Streptococcus parasanguinis
Subsystem of Streptococcus_parasanguinis (ChildrenGutMicrobialGEMs), a genome-scale metabolic model of Streptococcus parasanguinis. It holds 13 reactions.

1. 2-Deoxy-D-ribose 1-phosphate 1,5-phosphomutase (rxn01986), EC 5.4.2.7
   deoxyribose-1-phosphate ⇌ deoxyribose-5-phosphate  (cytosol)

2. Deoxyribokinase (rxn01987), EC 2.7.1.15
   ADP + deoxyribose-5-phosphate ⇌ ATP + Thyminose  (cytosol)

3. 2-Deoxy-D-ribose-5-phosphate acetaldehyde-lyase (rxn00784), EC 4.1.2.4
   deoxyribose-5-phosphate ⇌ Glyceraldehyde3-phosphate + Acetaldehyde  (cytosol)

4. Sedoheptulose-7-phosphate:D-glyceraldehyde-3-phosphate (rxn01200), EC 2.2.1.1
   Glyceraldehyde3-phosphate + Sedoheptulose7-phosphate → D-Xylulose5-phosphate + ribose-5-phosphate  (cytosol)
   Genes: unknown gene

5. ATP:D-ribose 5-phosphotransferase (rxn00772), EC 2.7.1.15
   ATP + D-Ribose ⇌ ADP + ribose-5-phosphate  (cytosol)

6. ATP:D-ribose-5-phosphate pyrophosphotransferase (rxn00770), EC 2.7.6.1
   ATP + ribose-5-phosphate ⇌ AMP + PRPP  (cytosol)

7. D-Ribose-5-phosphate ketol-isomerase (rxn00777), EC 5.3.1.6
   ribose-5-phosphate ⇌ D-Ribulose5-phosphate  (cytosol)

8. D-Ribulose-5-phosphate 3-epimerase (rxn01116), EC 5.1.3.1
   D-Ribulose5-phosphate ⇌ D-Xylulose5-phosphate  (cytosol)

9. D-Xylulose 5-phosphate D-glyceraldehyde-3-phosphate-lyase (rxn01187), EC 4.1.2.22
   H+ + Phosphate + D-Xylulose5-phosphate → Acetylphosphate + H2O + Glyceraldehyde3-phosphate  (cytosol)

10. D-Ribose 1,5-phosphomutase (rxn00778), EC 5.4.2.2
   Ribose 1-phosphate ⇌ ribose-5-phosphate  (cytosol)

11. beta-D-Glucose-6-phosphate:NADP+ 1-oxoreductase (rxn01975), EC 1.1.1.49
   NADP + beta-D-Glucose 6-phosphate ⇌ H+ + NADPH + 6-phospho-D-glucono-1-5-lactone  (cytosol)

12. 6-Phospho-D-glucono-1,5-lactone lactonohydrolase (rxn01476), EC 3.1.1.31
   H2O + 6-phospho-D-glucono-1-5-lactone → H+ + 6-Phospho-D-gluconate  (cytosol)

13. 6-Phospho-D-gluconate:NADP+ 2-oxidoreductase (decarboxylating) (rxn01115), EC 1.1.1.44
   NADP + 6-Phospho-D-gluconate → NADPH + CO2 + D-Ribulose5-phosphate  (cytosol)